Threonine and Homoserine Biosynthesis in Clostridium acetobutylicum ATCC 824
Subsystem of Clostridium acetobutylicum ATCC 824 SEED model (ModelSEED/ProjectNotebooks), a genome-scale metabolic model of Clostridium acetobutylicum ATCC 824. It holds 4 reactions and 6 genes.

1. ATP:L-aspartate 4-phosphotransferase, EC 2.7.2.4
   ATP + L-Aspartate + H+ ⇌ ADP + 4-Phospho-L-aspartate  (cytosol)
   Genes: peg.1964 or peg.448

2. L-Aspartate-4-semialdehyde:NADP+ oxidoreductase (phosphorylating), EC 1.2.1.11
   NADPH + 4-Phospho-L-aspartate → NADP + Phosphate + L-Aspartate4-semialdehyde  (cytosol)
   Genes: peg.198 or peg.736

3. L-Homoserine:NAD+ oxidoreductase, EC 1.1.1.3
   NAD + L-Homoserine ⇌ NADH + H+ + L-Aspartate4-semialdehyde  (cytosol)
   Genes: peg.1163

4. O-Phospho-L-homoserine phospho-lyase (adding water), EC 4.2.3.1
   H2O + O-Phospho-L-homoserine → Phosphate + H+ + L-Threonine  (cytosol)
   Genes: peg.1164